# Biosynthesis of nucleotide sugars - Tenacibaculum ovolyticum
KEGG pathway tov01250
Organism: Tenacibaculum ovolyticum (Prokaryotes > Bacteria > Bacteroidota > Tenacibaculum)
Derived from the reference map by orthology, which does not show that the pathway is active here.
Class: Pathway map

UDP-ManNAc3NAcA biosynthesis, UDP-GlcNAc => UDP-ManNAc3NAcA (module M01035, complete in this genome):
Step 1: UDP-N-acetyl-alpha-D-glucosamine => UDP-N-acetyl-2-amino-2-deoxy-D-glucuronate. UDP-N-acetyl-alpha-D-glucosamine + 2 NAD+ + H2O <=> UDP-N-acetyl-2-amino-2-deoxy-D-glucuronate + 2 NADH + 2 H+ (R00421, EC 1.1.1.136). Catalysed by UDP-N-acetyl-D-glucosamine/UDP-N-acetyl-D-galactosamine dehydrogenase: PG911_16310.
Step 2: UDP-N-acetyl-2-amino-2-deoxy-D-glucuronate => UDP-2-acetamido-2-deoxy-alpha-D-ribo-hex-3-uluronate. UDP-N-acetyl-2-amino-2-deoxy-D-glucuronate + NAD+ <=> UDP-2-acetamido-2-deoxy-alpha-D-ribo-hex-3-uluronate + NADH + H+ (R10140, EC 1.1.1.335). Catalysed by UDP-N-acetyl-2-amino-2-deoxyglucuronate dehydrogenase: PG911_16305.
Step 3: UDP-2-acetamido-2-deoxy-alpha-D-ribo-hex-3-uluronate => UDP-2-acetamido-3-amino-2,3-dideoxy-alpha-D-glucuronate. UDP-2-acetamido-2-deoxy-alpha-D-ribo-hex-3-uluronate + L-Glutamate <=> UDP-2-acetamido-3-amino-2,3-dideoxy-alpha-D-glucuronate + 2-Oxoglutarate (R10141, EC 2.6.1.98). Catalysed by UDP-2-acetamido-2-deoxy-ribo-hexuluronate aminotransferase: PG911_02915.
Step 4: UDP-2-acetamido-3-amino-2,3-dideoxy-alpha-D-glucuronate => UDP-2,3-diacetamido-2,3-dideoxy-alpha-D-glucuronate. Acetyl-CoA + UDP-2-acetamido-3-amino-2,3-dideoxy-alpha-D-glucuronate <=> CoA + UDP-2,3-diacetamido-2,3-dideoxy-alpha-D-glucuronate (R10100, EC 2.3.1.201). Catalysed by UDP-2-acetamido-3-amino-2,3-dideoxy-glucuronate N-acetyltransferase: PG911_01135.
Step 5: UDP-2,3-diacetamido-2,3-dideoxy-alpha-D-glucuronate <=> UDP-2,3-diacetamido-2,3-dideoxy-alpha-D-mannuronate (R09600, EC 5.1.3.23). Catalysed by UDP-GlcNAc3NAcA epimerase: wecB (PG911_13370).

CMP-KDO biosynthesis, ribulose-5P => CMP-KDO (module M00063, complete in this genome):
Step 1: D-Ribulose 5-phosphate => D-Arabinose 5-phosphate. D-Arabinose 5-phosphate <=> D-Ribulose 5-phosphate (R01530, EC 5.3.1.13). Catalysed by arabinose-5-phosphate isomerase: PG911_09855.
Step 2: D-Arabinose 5-phosphate => 3-Deoxy-D-manno-octulosonate 8-phosphate. 3-Deoxy-D-manno-octulosonate 8-phosphate + Orthophosphate <=> Phosphoenolpyruvate + D-Arabinose 5-phosphate + H2O (R03254, EC 2.5.1.55). Catalysed by 2-dehydro-3-deoxyphosphooctonate aldolase (KDO 8-P synthase): kdsA (PG911_04260).
Step 3: 3-Deoxy-D-manno-octulosonate 8-phosphate => 3-Deoxy-D-manno-octulosonate. 3-Deoxy-D-manno-octulosonate 8-phosphate + H2O <=> 3-Deoxy-D-manno-octulosonate + Orthophosphate (R03350, EC 3.1.3.45). Catalysed by 3-deoxy-D-manno-octulosonate 8-phosphate phosphatase (KDO 8-P phosphatase): PG911_14285.
Step 4: 3-Deoxy-D-manno-octulosonate => CMP-3-deoxy-D-manno-octulosonate. CTP + 3-Deoxy-D-manno-octulosonate <=> Diphosphate + CMP-3-deoxy-D-manno-octulosonate (R03351, EC 2.7.7.38). Catalysed by 3-deoxy-manno-octulosonate cytidylyltransferase (CMP-KDO synthetase): kdsB (PG911_11540).

dTDP-L-Rha biosynthesis, Glc-1P => dTDP-L-Rha (module M00793, complete in this genome):
Step 1: D-Glucose 1-phosphate => dTDP-glucose. dTTP + D-Glucose 1-phosphate <=> Diphosphate + dTDP-glucose (R02328, EC 2.7.7.24). Catalysed by glucose-1-phosphate thymidylyltransferase: PG911_00270, rfbA (PG911_16205).
Step 2: dTDP-glucose => dTDP-4-oxo-6-deoxy-D-glucose. dTDP-glucose <=> dTDP-4-oxo-6-deoxy-D-glucose + H2O (R06513, EC 4.2.1.46). Catalysed by dTDP-glucose 4,6-dehydratase: rfbB (PG911_16195).
Step 3: dTDP-4-oxo-6-deoxy-D-glucose <=> dTDP-4-dehydro-beta-L-rhamnose (R06514, EC 5.1.3.13). Catalysed by dTDP-4-dehydrorhamnose 3,5-epimerase: rfbC (PG911_16200).
Step 4: dTDP-4-dehydro-beta-L-rhamnose => dTDP-L-rhamnose. Reaction R02777. No gene is listed for this step.

UDP-MurNAc biosynthesis, Fru-6P => UDP-MurNAc (module M00995, partly present):
Step 1: D-Fructose 6-phosphate => D-Glucosamine 6-phosphate. L-Glutamine + D-Fructose 6-phosphate <=> L-Glutamate + D-Glucosamine 6-phosphate (R00768, EC 2.6.1.16). Catalysed by glutamine---fructose-6-phosphate transaminase (isomerizing): glmS (PG911_17890).
Step 2: D-Glucosamine 6-phosphate => alpha-D-Glucosamine 1-phosphate. Reaction R02060. No gene is listed for this step.
Step 3: alpha-D-Glucosamine 1-phosphate => N-Acetyl-alpha-D-glucosamine 1-phosphate. Reaction R05332. No gene is listed for this step.
Step 4: N-Acetyl-alpha-D-glucosamine 1-phosphate => UDP-N-acetyl-alpha-D-glucosamine. Reaction R00416. No gene is listed for this step.
Step 5: UDP-N-acetyl-alpha-D-glucosamine => UDP-N-acetyl-3-(1-carboxyvinyl)-D-glucosamine. Phosphoenolpyruvate + UDP-N-acetyl-alpha-D-glucosamine <=> UDP-N-acetyl-3-(1-carboxyvinyl)-D-glucosamine + Orthophosphate (R00660, EC 2.5.1.7). Catalysed by UDP-N-acetylglucosamine 1-carboxyvinyltransferase: murA (PG911_11990).
Step 6: UDP-N-acetyl-3-(1-carboxyvinyl)-D-glucosamine => UDP-N-acetylmuramate. UDP-N-acetylmuramate + NAD+ <=> UDP-N-acetyl-3-(1-carboxyvinyl)-D-glucosamine + NADH + H+ (R03191, EC 1.3.1.98). Catalysed by UDP-N-acetylmuramate dehydrogenase: murB (PG911_12435). Alternatively: UDP-N-acetylmuramate + NADP+ <=> UDP-N-acetyl-3-(1-carboxyvinyl)-D-glucosamine + NADPH + H+ (R03192, EC 1.3.1.98). Catalysed by UDP-N-acetylmuramate dehydrogenase: murB.

GDP-Man biosynthesis, Fru-6P => GDP-Man (module M01000, partly present):
Step 1: D-Fructose 6-phosphate <=> D-Mannose 6-phosphate. D-Mannose 6-phosphate <=> D-Fructose 6-phosphate (R00772, EC 5.3.1.8). Catalysed by mannose-6-phosphate isomerase: manA (PG911_10555), PG911_11550.
Step 2: D-Mannose 6-phosphate => D-Mannose 1-phosphate. Reaction R01818. No gene is listed for this step.
Step 3: D-Mannose 1-phosphate => GDP-mannose. GTP + D-Mannose 1-phosphate <=> Diphosphate + GDP-mannose (R00885, EC 2.7.7.13). Catalysed by mannose-1-phosphate guanylyltransferase: PG911_04770.

Further reactions:
* UDP-N-acetyl-alpha-D-glucosamine => UDP-2-acetamido-2,6-dideoxy-beta-L-arabino-hexos-4-ulose. UDP-N-acetyl-alpha-D-glucosamine <=> UDP-2-acetamido-2,6-dideoxy-beta-L-arabino-hexos-4-ulose + H2O (R09697, EC 4.2.1.115). Catalysed by UDP-N-acetylglucosamine 4,6-dehydratase: pseB (PG911_16285).
* UDP-N-acetyl-D-galactosamine => UDP-N-acetyl-D-galactosaminuronic acid. UDP-N-acetyl-D-galactosamine + 2 NAD+ + H2O <=> UDP-N-acetyl-D-galactosaminuronic acid + 2 NADH + 2 H+ (R06894, EC 1.1.1.-). Catalysed by UDP-N-acetyl-D-glucosamine/UDP-N-acetyl-D-galactosamine dehydrogenase: PG911_16310.
* 1,6-Anhydro-N-acetyl-beta-muramate => N-Acetylmuramic acid 6-phosphate. ATP + 1,6-Anhydro-N-acetyl-beta-muramate + H2O <=> ADP + N-Acetylmuramic acid 6-phosphate (R12755, EC 2.7.1.170). Catalysed by anhydro-N-acetylmuramic acid kinase: PG911_16355.
* alpha-D-Glucose 6-phosphate => D-Glucose 1-phosphate. D-Glucose 1-phosphate <=> alpha-D-Glucose 6-phosphate (R00959, EC 5.4.2.2). Catalysed by phosphoglucomutase: PG911_09935.
* UDP-glucose => UDP-glucuronate. UDP-glucose + H2O + 2 NAD+ <=> UDP-glucuronate + 2 NADH + 2 H+ (R00286, EC 1.1.1.22). Catalysed by UDPglucose 6-dehydrogenase: PG911_16300.
* UDP-N-acetyl-alpha-D-glucosamine <=> UDP-N-acetyl-D-mannosamine (R00420, EC 5.1.3.14). Catalysed by UDP-N-acetylglucosamine 2-epimerase (non-hydrolysing): wecB (PG911_13385).
* UDP-glucose <=> UDP-alpha-D-galactose (R00291, EC 5.1.3.2). Catalysed by UDP-glucose 4-epimerase: galE (PG911_16190).
* alpha-D-Glucose 6-phosphate <=> D-Fructose 6-phosphate (R13199, EC 5.3.1.9). Catalysed by glucose-6-phosphate isomerase: pgi (PG911_00945).

Modules complete in this genome:
* CMP-KDO biosynthesis, ribulose-5P => CMP-KDO (M00063)
* dTDP-L-Rha biosynthesis, Glc-1P => dTDP-L-Rha (M00793)
* UDP-ManNAc3NAcA biosynthesis, UDP-GlcNAc => UDP-ManNAc3NAcA (M01035)
